GintestinalisAssemblageADH (maureencarey/paradigm): Phospholipid Biosynthesis
Organism: an organism or community that the file does not name
10 reactions and 8 genes.
The model file names no subsystems; reactions are grouped by the subsystem or pathway that their identifiers have in BiGG, VMH, KEGG or MetaCyc, so a group may be only a fragment of its pathway.

reaction | equation | compartment | EC | gene rule | PMID
1 phosphatidylinositol 3 kinase  yeast specific | ATP + 0.01 Phosphatidyl 1D myo inositol yeast specific -> ADP + H+ + 0.01 Phosphatidyl 1D myo 3 inositol yeast specific | cytoplasm | - | DHA2_152446-t26_1-p1 or DHA2_35180-t26_1-p1 | -
Phosphatidylinositol 3 phosphate 5 kinase  yeast specfic | ATP + 0.01 Phosphatidyl 1D myo 3 inositol yeast specific -> ADP + H+ + 0.01 1 Phosphatidyl D myo inositol 3 5 bisphosphate yeast specific | cytoplasm | - | DHA2_17411-t26_1-p1 | -
1 phosphatidylinositol 3 5 bisphosphate 5 phosphatase  yeast specific | H2O + 0.01 1 Phosphatidyl D myo inositol 3 5 bisphosphate yeast specific -> Phosphate + 0.01 Phosphatidyl 1D myo 3 inositol yeast specific | cytoplasm | - | DHA2_14787-t26_1-p1 | -
CDP Diacylglycerol synthetase  yeast specific | CTP + H+ + 0.01 Phosphatidate yeast specific -> 0.01 CDPdiacylglycerol yeast specific + Diphosphate | cytoplasm | - | DHA2_153548-t26_1-p1 | -
Phosphatidylinositol 4 kinase  yeast specific | ATP + 0.01 Phosphatidyl 1D myo inositol yeast specific -> ADP + H+ + 0.01 Phosphatidyl 1D myo 4 inositol yeast specific | cytoplasm | - | DHA2_152154-t26_1-p1 | -
Phosphatidylinositol 4 phosphate 5 kinase  yeast specfic | ATP + 0.01 Phosphatidyl 1D myo 4 inositol yeast specific -> ADP + H+ + 0.01 1 Phosphatidyl D myo inositol 4 5 bisphosphate yeast specific | cytoplasm | - | DHA2_151131-t26_1-p1 or DHA2_17411-t26_1-p1 | -
1 phosphatidylinositol 4 5 bisphosphate 5 phosphatase  yeast specific | H2O + 0.01 1 Phosphatidyl D myo inositol 4 5 bisphosphate yeast specific -> Phosphate + 0.01 Phosphatidyl 1D myo 4 inositol yeast specific | cytoplasm | - | DHA2_14787-t26_1-p1 | -
Phosphatidylserine decarboxylase  yeast specific  vacuolar | H+ + 0.01 Phosphatidylserine yeast specific -> CO2 + 0.01 Phosphatidylethanolamine yeast specific | cytoplasm | - | DHA2_150946-t26_1-p1 | -
Phosphatidylserine decarboxylase  yeast specific  Golgi | H+ + 0.01 Phosphatidylserine yeast specific -> CO2 + 0.01 Phosphatidylethanolamine yeast specific | cytoplasm | - | DHA2_150946-t26_1-p1 | -
Phosphatidylserine decarboxylase  yeast specific  mitochondrial | H+ + 0.01 Phosphatidylserine yeast specific -> CO2 + 0.01 Phosphatidylethanolamine yeast specific | cytoplasm | - | DHA2_150946-t26_1-p1 | -